Pathway: Degradation of aromatic compounds - Mycobacterium kokjensenii
KEGG pathway mkk01220
Organism: Mycobacterium kokjensenii (Prokaryotes > Bacteria > Actinomycetota > Mycolicibacter)
The steps and any description are KEGG's general ones. This genome's genes are matched to them by orthology.
Only part of this genome's gene assignments is listed here.
Class: Pathway map

Microorganisms are known to be capable of degrading diverse chemical substances including man-made chemicals in the environment that are mostly aromatic compounds. This diagram illustrates combination patterns of reaction modules for biodegradation of aromatic compounds, consisting of three main types of ring dihydroxylation modules, followed by meta- or ortho-cleavage modules, together with an optional preprocessing module for converting methyl group to carboxyl group on the aromatic ring.

Reactions
4-Hydroxy-2-oxopentanoate => Pyruvate + Acetaldehyde. Acetaldehyde + Pyruvate <=> 4-Hydroxy-2-oxopentanoate (R00750, EC 4.1.3.39). Catalysed by 4-hydroxy 2-oxovalerate aldolase: dmpG (MU0083_003431).
Acetaldehyde => Acetyl-CoA. Acetaldehyde + CoA + NAD+ <=> Acetyl-CoA + NADH + H+ (R00228, EC 1.2.1.10). Catalysed by acetaldehyde dehydrogenase: MU0083_003432.
trans-2,3-Dihydroxycinnamate => 2-Hydroxy-6-ketononatrienedioate. trans-2,3-Dihydroxycinnamate + Oxygen <=> 2-Hydroxy-6-ketononatrienedioate (R06788, EC 1.13.11.16). Catalysed by 2,3-dihydroxyphenylpropionate 1,2-dioxygenase: MU0083_003195.
2-Oxo-2,3-dihydrofuran-5-acetate => 3-Oxoadipate. 2-Oxo-2,3-dihydrofuran-5-acetate + H2O <=> 3-Oxoadipate (R02991, EC 3.1.1.24). Catalysed by 3-oxoadipate enol-lactonase: MU0083_000291.
3-(2,3-Dihydroxyphenyl)propanoate => 2-Hydroxy-6-oxonona-2,4-diene-1,9-dioate. 3-(2,3-Dihydroxyphenyl)propanoate + Oxygen <=> 2-Hydroxy-6-oxonona-2,4-diene-1,9-dioate (R04376, EC 1.13.11.16). Catalysed by 2,3-dihydroxyphenylpropionate 1,2-dioxygenase: MU0083_003195.

Modules complete in this genome
Trans-cinnamate degradation, trans-cinnamate => acetyl-CoA (M00545)
